One subsystem of Path2Models BMID000000142404, a genome-scale metabolic model of Thermobacillus composti (strain DSM 18247 / JCM 13945 / KWC4): 1 reaction and 1 gene.
The model assigns no subsystems; reactions are grouped by the KEGG pathway of their KEGG reaction, so a group may be only a fragment of its pathway. Arrows are two-way because the pipeline did not curate directions.

1. delta2-isopentenyl-diphosphate:tRNA isopentenyltransferase, EC 2.5.1.75, 2.5.1.8
   Dimethylallyl diphosphate + polynucleotide <-> diphosphate(3-) + tRNA containing 6-isopentenyladenosine  (intracellular)
   Genes: Theco_1758

Subsystem: Zeatin biosynthesis